One subsystem of Mergem of CHO translated to metanetx (mergem v1.1.0) (natJimenez/eukaryo_methods), a genome-scale metabolic model of an organism or community that the file does not name: 4 reactions and 60 genes.

reaction | equation | compartment | EC | gene rule | PMID
Long-chain-fatty-acid--CoA ligase | a long-chain fatty acid + coenzyme A + ATP => a long-chain fatty acyl-CoA + diphosphate + AMP | cytosol | - | gp_EGV__NINE____TWO____ZERO____SEVEN____FIVE______FOUR____SIX______ONE__ or gp_EGW__ZERO____SIX____SEVEN____SIX____FOUR______FOUR____SIX______ONE__ or gp_EGV__NINE____SEVEN____FOUR____SEVEN____NINE______FOUR____SIX______ONE__ or gp_EGW__ONE____THREE____ZERO____FIVE____EIGHT______FOUR____SIX______ONE__ or gp_EGV__NINE____EIGHT____ONE____THREE____FIVE______FOUR____SIX______ONE__ or gp_EGV__NINE____THREE____SEVEN____THREE____SEVEN______FOUR____SIX______ONE__ or gp_EGW__ZERO____NINE____SEVEN____NINE____ONE______FOUR____SIX______ONE__ or gp_EGV__NINE____SEVEN____FOUR____SEVEN____SEVEN______FOUR____SIX______ONE__ or gp_EGV__NINE____FOUR____EIGHT____FIVE____ZERO______FOUR____SIX______ONE__ or gp_EGW__ZERO____NINE____SEVEN____NINE____TWO______FOUR____SIX______ONE__ or gp_EGW__ZERO____FOUR____NINE____NINE____SIX______FOUR____SIX______ONE__ or gp_EGW__ZERO____ZERO____ONE____EIGHT____ZERO______FOUR____SIX______ONE__ or gp_EGW__ZERO____FOUR____EIGHT____TWO____EIGHT______FOUR____SIX______ONE__ or gp_EGW__ONE____THREE____EIGHT____ZERO____FIVE______FOUR____SIX______ONE__ or gp_EGW__ZERO____THREE____SEVEN____FOUR____NINE______FOUR____SIX______ONE__ | -
1-acylglycerophosphocholine O-acyltransferase | an acyl-CoA + a 2-lysophosphatidylcholine <=> a phosphatidylcholine + coenzyme A | cytosol | - | gp_EGV__NINE____TWO____ZERO____ONE____SIX______FOUR____SIX______ONE__ or gp_EGV__NINE____EIGHT____FIVE____FIVE____SIX______FOUR____SIX______ONE__ or gp_EGW__ONE____ONE____THREE____SEVEN____THREE______FOUR____SIX______ONE__ or gp_EGW__ONE____TWO____NINE____ZERO____FOUR______FOUR____SIX______ONE__ or gp_EGW__ZERO____SEVEN____NINE____FIVE____EIGHT______FOUR____SIX______ONE__ or gp_EGV__NINE____THREE____ONE____SIX____FIVE______FOUR____SIX______ONE__ | -
phospholipase A1 | a phosphatidylcholine + H2O => a 1-lysophosphatidylcholine + a fatty acid + H+ | cytosol | - | gp_EGV__NINE____SEVEN____TWO____FOUR____EIGHT______FOUR____SIX______ONE__ or gp_EGV__NINE____NINE____FIVE____FIVE____THREE______FOUR____SIX______ONE__ or gp_EGW__ONE____THREE____TWO____THREE____NINE______FOUR____SIX______ONE__ or gp_EGV__NINE____SEVEN____TWO____FIVE____ZERO______FOUR____SIX______ONE__ or gp_EGW__ZERO____FIVE____EIGHT____SEVEN____TWO______FOUR____SIX______ONE__ or gp_EGW__ZERO____ONE____TWO____TWO____ZERO______FOUR____SIX______ONE__ or gp_EGV__NINE____NINE____EIGHT____NINE____SEVEN______FOUR____SIX______ONE__ | -
phospholipase A2 | a phosphatidylcholine + H2O => a 2-lysophosphatidylcholine + a fatty acid + H+ | cytosol | - | gp_EGW__ZERO____FIVE____THREE____ONE____ONE______FOUR____SIX______ONE__ or gp_EGW__ZERO____FIVE____THREE____ONE____SIX______FOUR____SIX______ONE__ or gp_EGW__ZERO____FIVE____THREE____ONE____THREE______FOUR____SIX______ONE__ or gp_EGW__ONE____FOUR____TWO____ONE____FIVE______FOUR____SIX______ONE__ or gp_EGV__NINE____THREE____SIX____SEVEN____NINE______FOUR____SIX______ONE__ or gp_EGW__ONE____FOUR____THREE____NINE____EIGHT______FOUR____SIX______ONE__ or gp_EGW__ZERO____FIVE____THREE____ONE____ZERO______FOUR____SIX______ONE__ or gp_EGV__NINE____SIX____THREE____FOUR____SEVEN______FOUR____SIX______ONE__ or gp_EGW__ONE____ZERO____THREE____ZERO____FIVE______FOUR____SIX______ONE__ or gp_EGW__ONE____FOUR____TWO____THREE____SEVEN______FOUR____SIX______ONE__ or gp_EGV__NINE____SIX____EIGHT____FIVE____TWO______FOUR____SIX______ONE__ or gp_EGW__ONE____ZERO____ZERO____NINE____SIX______FOUR____SIX______ONE__ or gp_EGV__NINE____NINE____FIVE____FIVE____THREE______FOUR____SIX______ONE__ or gp_EGV__NINE____SIX____EIGHT____FIVE____SIX______FOUR____SIX______ONE__ or gp_EGV__NINE____SEVEN____TWO____FOUR____SIX______FOUR____SIX______ONE__ or gp_EGW__ZERO____FIVE____SIX____NINE____THREE______FOUR____SIX______ONE__ or gp_EGV__NINE____SEVEN____TWO____FOUR____SEVEN______FOUR____SIX______ONE__ or gp_EGV__NINE____SEVEN____TWO____FOUR____EIGHT______FOUR____SIX______ONE__ or gp_EGV__NINE____EIGHT____THREE____THREE____TWO______FOUR____SIX______ONE__ or gp_EGW__ZERO____FIVE____THREE____ONE____TWO______FOUR____SIX______ONE__ or gp_EGV__NINE____SIX____EIGHT____FIVE____THREE______FOUR____SIX______ONE__ or gp_EGW__ONE____FIVE____TWO____SIX____SEVEN______FOUR____SIX______ONE__ or gp_EGW__ONE____FOUR____SEVEN____SEVEN____TWO______FOUR____SIX______ONE__ or gp_EGV__NINE____SIX____EIGHT____FIVE____SEVEN______FOUR____SIX______ONE__ or gp_EGV__NINE____SIX____EIGHT____FIVE____EIGHT______FOUR____SIX______ONE__ or gp_EGW__ZERO____FIVE____THREE____ONE____FOUR______FOUR____SIX______ONE__ or gp_EGW__ZERO____FIVE____THREE____ONE____FIVE______FOUR____SIX______ONE__ or gp_EGW__ONE____ZERO____FOUR____FIVE____TWO______FOUR____SIX______ONE__ or gp_EGW__ZERO____ONE____ONE____EIGHT____TWO______FOUR____SIX______ONE__ or gp_EGW__ONE____ZERO____ONE____ZERO____TWO______FOUR____SIX______ONE__ or gp_EGV__NINE____SEVEN____TWO____FIVE____THREE______FOUR____SIX______ONE__ or gp_EGV__NINE____SIX____EIGHT____FIVE____FIVE______FOUR____SIX______ONE__ or gp_EGW__ZERO____FIVE____NINE____EIGHT____SEVEN______FOUR____SIX______ONE__ or gp_EGV__NINE____SEVEN____TWO____FIVE____ZERO______FOUR____SIX______ONE__ or gp_EGW__ZERO____ONE____TWO____TWO____ZERO______FOUR____SIX______ONE__ or gp_EGW__ZERO____SEVEN____ONE____ONE____SIX______FOUR____SIX______ONE__ | -

Subsystem: phosphatidylcholine acyl editing